CMP-legionaminate biosynthesis I in an organism or community that the file does not name
Subsystem of Caccovivens_sp930979925_corn_gapFilled_adapted (ParkinsonLab/Chicken_microbiome), a genome-scale metabolic model of an organism or community that the file does not name. It holds 3 reactions and 2 genes.
The model file names no subsystems; reactions are grouped by the subsystem or pathway that their identifiers have in BiGG, VMH, KEGG or MetaCyc, so a group may be only a fragment of its pathway.

1. L-glutamine:D-fructose-6-phosphate isomerase (deaminating) (rxn00555_c0), EC 2.6.1.16, 5.3.1.19
   L-Glutamine + D-fructose-6-phosphate <=> L-Glutamate + D-Glucosamine phosphate  (cytosol)
   Genes: k141_558_6_1685

2. L-glutamine:D-fructose-6-phosphate isomerase (deaminating) (rxn15064_c0), EC 2.6.1.16, 5.3.1.19
   L-Glutamine + 6-O-phosphonato-beta-D-fructofuranose <=> L-Glutamate + D-Glucosamine phosphate  (cytosol)
   Genes: k141_558_6_1685

3. D-Glucosamine 1-phosphate 1,6-phosphomutase (rxn01485_c0), EC 5.4.2.10
   D-Glucosamine1-phosphate <=> D-Glucosamine phosphate  (cytosol)
   Genes: k141_279_3759_2473